One subsystem of AGORA2 Streptococcus agalactiae FSL S3 026, a genome-scale metabolic model of Streptococcus agalactiae FSL S3 026, version 2.01: 3 reactions and 5 genes.

1. L-ascorbate 6-phosphate lactonase, EC 3.1.1.-
   L-ascorbate-6-phosphate + H2O → 3-keto-L-gulonate-6-phosphate + H+  (cytosol)
   Genes: SAG0012_RS0105260

2. galactarate dehydratase, EC 4.2.1.42
   D-Galactarate → 5-Dehydro-4-deoxy-D-glucarate + H2O  (cytosol)
   Genes: SAG0012_RS0105840 or WP_000277597.1 or SAG0012_RS0104355

3. L-Gulono-1,4-lactone lactonohydrolase
   L-gulono-1,4-lactone + H2O ⇌ L-gulonate + H+  (cytosol)
   Genes: WP_000240199.1

Genes: SAG0012_RS0105260, SAG0012_RS0105840, WP_000277597.1, SAG0012_RS0104355, WP_000240199.1

Subsystem: Ascorbate and aldarate metabolism